Pathway: Metabolic pathways - Corynebacterium ulcerans 210932 (part 4 of 5)
KEGG pathway cun01100
Organism: Corynebacterium ulcerans 210932 (Prokaryotes > Bacteria > Actinomycetota > Corynebacterium)
Genes are placed on KEGG's reference pathway by orthology. The organism may not use every step.

## Further reactions
* (2S)-Ethylmalonyl-CoA <=> (2R)-Ethylmalonyl-CoA (R09979, EC 5.1.99.1). Catalysed by methylmalonyl-CoA/ethylmalonyl-CoA epimerase: Cul210932_0943.
* 2-Oxoglutarate <=> L-Glutamate. L-Glutamate + NADP+ + H2O <=> 2-Oxoglutarate + Ammonia + NADPH + H+ (R00248, EC 1.4.1.4). Catalysed by glutamate dehydrogenase (NADP+): gdh (Cul210932_1529).
* D-Erythrose 4-phosphate + Glycerone phosphate <=> Sedoheptulose 1,7-bisphosphate. Sedoheptulose 1,7-bisphosphate <=> Glycerone phosphate + D-Erythrose 4-phosphate (R01829, EC 4.1.2.13). Catalysed by fructose-bisphosphate aldolase, class II: fbaA.
* 5'-Methylthioadenosine <=> S-Methyl-5-thio-D-ribose 1-phosphate. 5'-Methylthioadenosine + Orthophosphate <=> Adenine + S-Methyl-5-thio-D-ribose 1-phosphate (R01402, EC 2.4.2.28). Catalysed by purine-nucleoside/S-methyl-5'-thioadenosine phosphorylase / adenosine deaminase: Cul210932_1578.
* Cobalt-sirohydrochlorin <=> Cobalt-factor III. Cobalt-sirohydrochlorin + S-Adenosyl-L-methionine <=> Cobalt-factor III + S-Adenosyl-L-homocysteine (R05808, EC 2.1.1.151). Catalysed by precorrin-2 C20-methyltransferase / precorrin-3B C17-methyltransferase: cobJ.
* Cobalt-precorrin 4 <=> Cobalt-precorrin 5A. Cobalt-precorrin 4 + S-Adenosyl-L-methionine <=> Cobalt-precorrin 5A + S-Adenosyl-L-homocysteine (R05810, EC 2.1.1.271). Catalysed by precorrin-4/cobalt-precorrin-4 C11-methyltransferase: cobM.
* Cobalt-precorrin 6 <=> Cobalt-dihydro-precorrin 6. Cobalt-precorrin 6 + NADH + H+ <=> Cobalt-dihydro-precorrin 6 + NAD+ (R05812, EC 1.3.1.106). Catalysed by precorrin-6A/cobalt-precorrin-6A reductase: cobK.
* Cobalt-dihydro-precorrin 6 <=> Cobalt-precorrin 7. Cobalt-dihydro-precorrin 6 + S-Adenosyl-L-methionine <=> Cobalt-precorrin 7 + S-Adenosyl-L-homocysteine + CO2 (R07774, EC 2.1.1.196). Catalysed by precorrin-6B C5,15-methyltransferase / cobalt-precorrin-6B C5,C15-methyltransferase: cobL.
* Cobalt-precorrin 7 <=> Cobalt-precorrin 8. Cobalt-precorrin 7 + S-Adenosyl-L-methionine <=> Cobalt-precorrin 8 + S-Adenosyl-L-homocysteine (R07775, EC 2.1.1.289). Catalysed by precorrin-6B C5,15-methyltransferase / cobalt-precorrin-6B C5,C15-methyltransferase: cobL.
* Cobalt-precorrin 8 <=> Cobyrinate (R05814, EC 5.4.99.60). Catalysed by precorrin-8X/cobalt-precorrin-8 methylmutase: cobH.
* Cobyrinate <=> Cob(II)yrinate a,c diamide. Cobyrinate + 2 L-Glutamine + 2 ATP + 2 H2O <=> Cob(II)yrinate a,c diamide + 2 L-Glutamate + 2 ADP + 2 Orthophosphate (R05815, EC 6.3.5.11). Catalysed by cobyrinic acid a,c-diamide synthase: cobB.
* Geranylgeranyl diphosphate <=> Prephytoene diphosphate. 2 Geranylgeranyl diphosphate <=> Diphosphate + Prephytoene diphosphate (R02065, EC 2.5.1.32). Catalysed by 15-cis-phytoene synthase: crtB (Cul210932_2309).
* Prephytoene diphosphate <=> 15-cis-Phytoene. Prephytoene diphosphate <=> Diphosphate + 15-cis-Phytoene (R04218, EC 2.5.1.32). Catalysed by 15-cis-phytoene synthase: crtB.
* Dolichyl phosphate D-mannose + [Protein]-L-serine <=> (Man)1 (Ser/Thr)1. Dolichyl phosphate D-mannose + [Protein]-L-serine <=> Dolichyl phosphate + G13027 (R07620, EC 2.4.1.109). Catalysed by dolichyl-phosphate-mannose-protein mannosyltransferase: Cul210932_0753.
* 5-Aminopentanoate <=> 5-Oxopentanoate. 5-Aminopentanoate + 2-Oxoglutarate <=> 5-Oxopentanoate + L-Glutamate (R02274, EC 2.6.1.48). Catalysed by 4-aminobutyrate aminotransferase / (S)-3-amino-2-methylpropionate transaminase / 5-aminovalerate transaminase: gabT.
* 5-Oxopentanoate <=> Glutarate. 5-Oxopentanoate + NAD+ + H2O <=> Glutarate + NADH + H+ (R02401, EC 1.2.1.20). Catalysed by succinate-semialdehyde dehydrogenase / glutarate-semialdehyde dehydrogenase: gabD, Cul210932_2146, Cul210932_2294, Cul210932_2297.
* D-Glycerate <=> 2-Phospho-D-glycerate. D-Glycerate + ATP <=> 2-Phospho-D-glycerate + ADP (R08572, EC 2.7.1.165). Catalysed by glycerate 2-kinase: glxK (Cul210932_1530).
* 2-Phosphoglycolate <=> Glycolate. 2-Phosphoglycolate + H2O <=> Glycolate + Orthophosphate (R01334, EC 3.1.3.18). Catalysed by phosphoglycolate phosphatase: pgp (Cul210932_1665).
* 2-Methoxy-6-all-trans-polyprenyl-1,4-benzoquinol <=> 5-Methoxy-2-methyl-3-(all-trans-polyprenyl)benzene-1,4-diol. S-Adenosyl-L-methionine + 2-Methoxy-6-all-trans-polyprenyl-1,4-benzoquinol <=> S-Adenosyl-L-homocysteine + 5-Methoxy-2-methyl-3-(all-trans-polyprenyl)benzene-1,4-diol (R09737, EC 2.1.1.201). Catalysed by demethylmenaquinone methyltransferase / 2-methoxy-6-polyprenyl-1,4-benzoquinol methylase: ubiE.
* UDP-glucose <=> UDP-glucuronate. UDP-glucose + H2O + 2 NAD+ <=> UDP-glucuronate + 2 NADH + 2 H+ (R00286, EC 1.1.1.22). Catalysed by UDPglucose 6-dehydrogenase: udgA (Cul210932_2142).
* Nicotinate D-ribonucleotide <=> Deamino-NAD+. ATP + Nicotinate D-ribonucleotide <=> Diphosphate + Deamino-NAD+ (R03005, EC 2.7.7.18). Catalysed by nicotinate-nucleotide adenylyltransferase: nadD (Cul210932_1754).
* Deamino-NAD+ <=> NAD+. ATP + Deamino-NAD+ + Ammonia <=> AMP + Diphosphate + NAD+ (R00189, EC 6.3.1.5). Catalysed by NAD+ synthase: nadE (Cul210932_1859).
* (Z)-But-2-ene-1,2,3-tricarboxylate <=> (2S,3R)-3-Hydroxybutane-1,2,3-tricarboxylate. (2S,3R)-3-Hydroxybutane-1,2,3-tricarboxylate <=> (Z)-But-2-ene-1,2,3-tricarboxylate + H2O (R04425, EC 4.2.1.99). Catalysed by aconitate hydratase A / 2-methylisocitrate dehydratase: acn.
* L-Leucine <=> 4-Methyl-2-oxopentanoate. L-Leucine + 2-Oxoglutarate <=> 4-Methyl-2-oxopentanoate + L-Glutamate (R01090, EC 2.6.1.42). Catalysed by branched-chain amino acid aminotransferase: ilvE.
* Pyruvate <=> L-Alanine. L-Alanine + 2-Oxoglutarate <=> Pyruvate + L-Glutamate (R00258, EC 2.6.1.2). Catalysed by alanine-synthesizing transaminase: aspC (Cul210932_2136).
* Anthraniloyl-CoA <=> 2-Methylquinolin-4-ol. Anthraniloyl-CoA + 2 Malonyl-CoA <=> 2-Methylquinolin-4-ol + 3 CO2 + 3 CoA (R12049, EC 2.3.1.-). Catalysed by acyl carrier protein: acp (Cul210932_1673).
* Indoleglycerol phosphate <=> Indole. Indoleglycerol phosphate <=> Indole + D-Glyceraldehyde 3-phosphate (R02340, EC 4.2.1.20). Catalysed by tryptophan synthase alpha chain: trpA; tryptophan synthase beta chain: trpB.
* 5,10-Methylenetetrahydrofolate <=> 5-Methyltetrahydrofolate. 5-Methyltetrahydrofolate + NAD+ <=> 5,10-Methylenetetrahydrofolate + NADH + H+ (R07168, EC 1.5.1.54). Catalysed by methylenetetrahydrofolate reductase (NADH): metF (Cul210932_1596).
* 2-Oxo-3-hydroxy-4-phosphobutanoate <=> O-Phospho-4-hydroxy-L-threonine. O-Phospho-4-hydroxy-L-threonine + 2-Oxoglutarate <=> 2-Oxo-3-hydroxy-4-phosphobutanoate + L-Glutamate (R05085, EC 2.6.1.52). Catalysed by phosphoserine aminotransferase: serC.
* Thiamin monophosphate <=> Thiamine. Thiamin monophosphate + H2O <=> Thiamine + Orthophosphate (R02135, EC 3.1.3.100). Catalysed by ribosome biogenesis GTPase / thiamine phosphate phosphatase: rsgA (Cul210932_0607).
* L-Threonine <=> 2-Oxobutanoate. L-Threonine <=> 2-Oxobutanoate + Ammonia (R00996, EC 4.3.1.19). Catalysed by threonine dehydratase: ilvA (Cul210932_1563).
* Pimelate <=> Pimeloyl-CoA. ATP + Pimelate + CoA <=> AMP + Diphosphate + Pimeloyl-CoA (R03209, EC 6.2.1.14). Catalysed by 6-carboxyhexanoate--CoA ligase: bioW (Cul210932_1345).
* Ammonia <=> L-Glutamine. ATP + L-Glutamate + Ammonia <=> ADP + Orthophosphate + L-Glutamine (R00253, EC 6.3.1.2). Catalysed by glutamine synthetase: glnA1 (Cul210932_1639), glnA2 (Cul210932_1654).
* (2R)-3-Sulfolactate <=> 3-Sulfopyruvate. (2R)-3-Sulfolactate + NAD+ <=> 3-Sulfopyruvate + NADH + H+ (R07136, EC 1.1.1.37). Catalysed by malate dehydrogenase: mdh.
* Ascorbate <=> L-Ascorbate 6-phosphate. Protein N(pi)-phospho-L-histidine + Ascorbate <=> Protein histidine + L-Ascorbate 6-phosphate (R07671, EC 2.7.1.194). Catalysed by ascorbate PTS system EIIA or EIIAB component: sgaA (Cul210932_0130); ascorbate PTS system EIIC component: ulaA (Cul210932_0131).
* Adenylated molybdopterin <=> Molybdoenzyme molybdenum cofactor. Adenylated molybdopterin + Molybdate <=> Molybdoenzyme molybdenum cofactor + AMP + H2O (R09735, EC 2.10.1.1). Catalysed by molybdopterin molybdotransferase: moeA (Cul210932_0748).
* L-Serine <=> Pyruvate. L-Serine <=> Pyruvate + Ammonia (R00220, EC 4.3.1.17, 4.3.1.19). Catalysed by L-serine dehydratase: sdaA (Cul210932_0434), sdaB (Cul210932_1325); threonine dehydratase: ilvA.
* 8-Amino-7-(carboxyamino)nonanoate <=> Dethiobiotin. 8-Amino-7-(carboxyamino)nonanoate + ATP <=> Dethiobiotin + ADP + Orthophosphate (R12934, EC 6.3.3.3). Catalysed by dethiobiotin synthetase: bioD1, bioD2.
* 1D-myo-Inositol 3-phosphate <=> myo-Inositol. 1D-myo-Inositol 3-phosphate + H2O <=> myo-Inositol + Orthophosphate (R01187, EC 3.1.3.25). Catalysed by myo-inositol-1(or 4)-monophosphatase: suhB (Cul210932_1382), impA2 (Cul210932_1543).
* 1-Acyl-sn-glycerol 3-phosphate <=> Phosphatidate. Phosphatidate + CoA <=> 1-Acyl-sn-glycerol 3-phosphate + Acyl-CoA (R02241, EC 2.3.1.51). Catalysed by 1-acyl-sn-glycerol-3-phosphate acyltransferase: plsC (Cul210932_1604).
* 1,2-Diacyl-sn-glycerol <=> Triacylglycerol. Triacylglycerol + CoA <=> 1,2-Diacyl-sn-glycerol + Acyl-CoA (R02251, EC 2.3.1.20). Catalysed by diacylglycerol O-acyltransferase / trehalose O-mycolyltransferase / mycolyltransferase Ag85: cmtB.
* (S)-1-Pyrroline-5-carboxylate <=> L-Proline. L-Proline + NAD+ <=> (S)-1-Pyrroline-5-carboxylate + NADH + H+ (R01248, EC 1.5.1.2). Catalysed by pyrroline-5-carboxylate reductase: Cul210932_0323.
* Phosphatidate <=> CDP-diacylglycerol. CTP + Phosphatidate <=> Diphosphate + CDP-diacylglycerol (R01799, EC 2.7.7.41). Catalysed by phosphatidate cytidylyltransferase: cdsA (Cul210932_1487).
* Fe-coproporphyrin III <=> Heme. Fe-coproporphyrin III + 2 S-Adenosyl-L-methionine <=> Heme + 2 CO2 + 2 5'-Deoxyadenosine + 2 L-Methionine (R12002, EC 1.3.98.6). Catalysed by AdoMet-dependent heme synthase: pqqE (Cul210932_1039).
* L-Arogenate <=> L-Phenylalanine. L-Arogenate <=> L-Phenylalanine + H2O + CO2 (R00691, EC 4.2.1.51). Catalysed by prephenate dehydratase: pheA.
* Nitrite <=> Ammonia. Ammonia + 2 H2O + 6 Ferricytochrome c <=> Nitrite + 6 Ferrocytochrome c + 6 H+ (R05712, EC 1.7.2.2). Catalysed by nitrite reductase (cytochrome c-552): nrfA (Cul210932_2053); cytochrome c nitrite reductase small subunit: nrfC (Cul210932_2054).
* UDP-alpha-D-galactose <=> UDP-alpha-D-galactofuranose (R00505, EC 5.4.99.9). Catalysed by UDP-galactopyranose mutase: glf (Cul210932_2180).
* Hexadecanoic acid <=> Palmitoyl-CoA. ATP + Hexadecanoic acid + CoA <=> AMP + Palmitoyl-CoA + Diphosphate (R01280, EC 6.2.1.3). Catalysed by long-chain-fatty-acid---CoA ligase: lcfA1 (Cul210932_0315), fad15 (Cul210932_1710).
* D-Ribose 5-phosphate <=> 5-Phospho-alpha-D-ribose 1-diphosphate. ATP + D-Ribose 5-phosphate <=> AMP + 5-Phospho-alpha-D-ribose 1-diphosphate (R01049, EC 2.7.6.1). Catalysed by ribose-phosphate pyrophosphokinase: prs (Cul210932_0785).
* D-Ribose 5-phosphate + D-Glyceraldehyde 3-phosphate + L-Glutamine <=> Pyridoxal phosphate. D-Ribose 5-phosphate + D-Glyceraldehyde 3-phosphate + L-Glutamine <=> Pyridoxal phosphate + L-Glutamate + 3 H2O + Orthophosphate (R10089, EC 4.3.3.6). Catalysed by pyridoxal 5'-phosphate synthase pdxS subunit: pdxS (Cul210932_0189); pyridoxal 5'-phosphate synthase pdxT subunit: pdxT (Cul210932_0190).
* 2-Oxoadipate <=> Glutaryl-CoA. 2-Oxoadipate + CoA + NAD+ <=> Glutaryl-CoA + CO2 + NADH + H+ (R01933, EC 1.2.1.-). Catalysed by dihydrolipoyl dehydrogenase: lpd.
* Malonyl-[acyl-carrier protein] + Hexadecanoyl-[acp] <=> 3-Oxostearoyl-[acp]. Hexadecanoyl-[acp] + Malonyl-[acyl-carrier protein] <=> 3-Oxostearoyl-[acp] + Acyl-carrier protein + CO2 (R07762, EC 2.3.1.-). Catalysed by fatty acid synthase, bacteria type: fas.
* 3-Oxostearoyl-[acp] <=> (3R)-3-Hydroxyoctadecanoyl-[acyl-carrier protein]. 3-Oxostearoyl-[acp] + NADPH + H+ <=> (3R)-3-Hydroxyoctadecanoyl-[acyl-carrier protein] + NADP+ (R07763, EC 2.3.1.-). Catalysed by fatty acid synthase, bacteria type: fas.
* (3R)-3-Hydroxyoctadecanoyl-[acyl-carrier protein] <=> (2E)-Octadecenoyl-[acp]. (3R)-3-Hydroxyoctadecanoyl-[acyl-carrier protein] <=> (2E)-Octadecenoyl-[acp] + H2O (R07764, EC 2.3.1.-). Catalysed by fatty acid synthase, bacteria type: fas.
* (2E)-Octadecenoyl-[acp] <=> Octadecanoyl-[acyl-carrier protein]. (2E)-Octadecenoyl-[acp] + NADH + H+ <=> Octadecanoyl-[acyl-carrier protein] + NAD+ (R07765, EC 2.3.1.-). Catalysed by fatty acid synthase, bacteria type: fas.
* Retinol <=> Retinal. Retinol + NAD+ <=> Retinal + NADH + H+ (R02124, EC 1.1.1.1). Catalysed by alcohol dehydrogenase, propanol-preferring: adhA (Cul210932_2102).
* CoA <=> Acyl-carrier protein. CoA + Apo-[acyl-carrier protein] <=> Adenosine 3',5'-bisphosphate + Acyl-carrier protein (R01625, EC 2.7.8.7). Catalysed by holo-[acyl-carrier protein] synthase: acpS (Cul210932_1824); enterobactin synthetase component D / holo-[acyl-carrier protein] synthase: entD (Cul210932_1452).
* Hexadecanoyl-[acp] <=> Palmitoyl-CoA. Hexadecanoyl-[acp] + CoA <=> Palmitoyl-CoA + Acyl-carrier protein (R10700, EC 2.3.1.-). Catalysed by fatty acid synthase, bacteria type: fas.
* Acetyl-CoA <=> Malonyl-CoA. Malonyl-CoA + Pyruvate <=> Acetyl-CoA + Oxaloacetate (R00353, EC 2.1.3.1). Catalysed by methylmalonyl-CoA carboxyltransferase 5S subunit: Cul210932_0641; methylmalonyl-CoA carboxyltransferase 12S subunit: mmdA (Cul210932_0642), Cul210932_0643; methylmalonyl-CoA carboxyltransferase 1.3S subunit: Cul210932_0644.
* 3-Oxopropanoate <=> beta-Alanine. beta-Alanine + 2-Oxoglutarate <=> 3-Oxopropanoate + L-Glutamate (R00908, EC 2.6.1.19). Catalysed by 4-aminobutyrate aminotransferase / (S)-3-amino-2-methylpropionate transaminase / 5-aminovalerate transaminase: gabT.
* Propanoyl-CoA <=> Propanoyl phosphate. Propanoyl-CoA + Orthophosphate <=> Propanoyl phosphate + CoA (R00921, EC 2.3.1.8). Catalysed by phosphate acetyltransferase: eutD.
* Propanoyl-CoA <=> (S)-Methylmalonyl-CoA. (S)-Methylmalonyl-CoA + Pyruvate <=> Propanoyl-CoA + Oxaloacetate (R00930, EC 2.1.3.1). Catalysed by methylmalonyl-CoA carboxyltransferase 5S subunit: Cul210932_0641.
* Fumarate <=> L-Aspartate. L-Aspartate <=> Fumarate + Ammonia (R00490, EC 4.3.1.1). Catalysed by aspartate ammonia-lyase: aspA (Cul210932_1158).
* L-Glutamate <=> L-Glutamine. L-Glutamine + H2O <=> L-Glutamate + Ammonia (R00256, EC 3.5.1.2, 6.3.5.5). Catalysed by carbamoyl-phosphate synthase large subunit: carB; carbamoyl-phosphate synthase small subunit: carA; phosphoribosylformylglycinamidine synthase subunit PurQ / glutaminase: purQ.
* L-Glutamate <=> D-Glutamate (R00260, EC 5.1.1.3). Catalysed by glutamate racemase: murI (Cul210932_1836).
* Pyridoxine <=> Pyridoxine phosphate. ATP + Pyridoxine <=> ADP + Pyridoxine phosphate (R01909, EC 2.7.1.35). Catalysed by pyridoxine kinase: pdxY (Cul210932_1700).
* Acetaldehyde <=> Acetate. Acetaldehyde + NADP+ + H2O <=> Acetate + NADPH + H+ (R00711, EC 1.2.1.-). Catalysed by aldehyde dehydrogenase: aldH (Cul210932_2103).
* Acetyl phosphate <=> Acetate. Acetyl phosphate + H2O <=> Acetate + Orthophosphate (R00317, EC 3.6.1.7). Catalysed by acylphosphatase: acyP (Cul210932_1521).
* Pyruvate <=> Acetyl-CoA. Pyruvate + CoA + NAD+ <=> Acetyl-CoA + CO2 + NADH + H+ (R00209, EC 1.2.1.104). Catalysed by pyruvate dehydrogenase E1 component: aceE (Cul210932_1671); dihydrolipoyl dehydrogenase: lpd; pyruvate dehydrogenase E2 component (dihydrolipoyllysine-residue acetyltransferase): aceF (Cul210932_1624).
* Pyruvate <=> Acetyl-CoA. Acetyl-CoA + Formate <=> CoA + Pyruvate (R00212, EC 2.3.1.54). Catalysed by formate C-acetyltransferase: pflB (Cul210932_0311).
* Pyruvate <=> (R)-Lactate. (R)-Lactate + Acceptor <=> Pyruvate + Reduced acceptor (R00297, EC 1.1.99.6). Catalysed by D-lactate dehydrogenase: Cul210932_1123.
* Pyruvate <=> (S)-Lactate. (S)-Lactate + NAD+ <=> Pyruvate + NADH + H+ (R00703, EC 1.1.1.27). Catalysed by L-lactate dehydrogenase: ldh1 (Cul210932_0361), ldh2 (Cul210932_2203).
* D-Alanine <=> D-Alanyl-D-alanine. ATP + 2 D-Alanine <=> ADP + Orthophosphate + D-Alanyl-D-alanine (R01150, EC 6.3.2.4). Catalysed by D-alanine-D-alanine ligase: ddl (Cul210932_1017).
* Pyruvate <=> Mercaptopyruvate. Mercaptopyruvate + Thioredoxin <=> Hydrogen sulfide + Pyruvate + Thioredoxin disulfide (R03105, EC 2.8.1.2). Catalysed by thiosulfate/3-mercaptopyruvate sulfurtransferase: sseA1 (Cul210932_0065), cysA (Cul210932_0553), sseB (Cul210932_2074).
* Pyruvate <=> Acetate. Pyruvate + Ubiquinone + H2O <=> Acetate + Ubiquinol + CO2 (R03145, EC 1.2.5.1). Catalysed by pyruvate dehydrogenase (quinone): poxB (Cul210932_1940).
* L-Cysteine + [Enzyme]-cysteine <=> [Enzyme]-S-sulfanylcysteine. [Enzyme]-cysteine + L-Cysteine <=> [Enzyme]-S-sulfanylcysteine + L-Alanine (R07460, EC 2.8.1.7). Catalysed by cysteine desulfurase: nifS (Cul210932_0953).
* Phosphoenolpyruvate <=> Pyruvate. Nucleoside triphosphate + Pyruvate <=> NDP + Phosphoenolpyruvate (R02320, EC 2.7.1.40). Catalysed by pyruvate kinase: pyk.
* 2-Oxoglutarate <=> Succinyl-CoA. 2-Oxoglutarate + CoA + NAD+ <=> Succinyl-CoA + CO2 + NADH + H+ (R08549, EC 1.2.1.105). Catalysed by dihydrolipoyl dehydrogenase: lpd; multifunctional 2-oxoglutarate metabolism enzyme: odhA.
* D-Glutamate <=> D-Glutamine. D-Glutamine + H2O <=> D-Glutamate + Ammonia (R01579, EC 3.5.1.2). Catalysed by phosphoribosylformylglycinamidine synthase subunit PurQ / glutaminase: purQ.
* (S)-3-Hydroxyisobutyrate <=> (S)-Methylmalonate semialdehyde. (S)-3-Hydroxyisobutyrate + NAD+ <=> (S)-Methylmalonate semialdehyde + NADH + H+ (R05066, EC 1.1.1.31). Catalysed by 3-hydroxyisobutyrate dehydrogenase: mmsB1 (Cul210932_0212), mmsB2 (Cul210932_0340).
* (S)-Methylmalonate semialdehyde <=> L-3-Aminoisobutanoate. L-3-Aminoisobutanoate + 2-Oxoglutarate <=> (S)-Methylmalonate semialdehyde + L-Glutamate (R04188, EC 2.6.1.22). Catalysed by 4-aminobutyrate aminotransferase / (S)-3-amino-2-methylpropionate transaminase / 5-aminovalerate transaminase: gabT.
* 3-Fumarylpyruvate <=> Fumarate + Pyruvate. 3-Fumarylpyruvate + H2O <=> Fumarate + Pyruvate (R01085, EC 3.7.1.5). Catalysed by acylpyruvate hydrolase: hpaF (Cul210932_0215).
* D-Fructose 6-phosphate <=> D-Fructose 1,6-bisphosphate. Diphosphate + D-Fructose 6-phosphate <=> Orthophosphate + D-Fructose 1,6-bisphosphate (R00764, EC 2.7.1.90). Catalysed by ATP-dependent phosphofructokinase / diphosphate-dependent phosphofructokinase: pfkA.
* GTP <=> Guanosine 3'-diphosphate 5'-triphosphate. ATP + GTP <=> AMP + Guanosine 3'-diphosphate 5'-triphosphate (R00429, EC 2.7.6.5). Catalysed by GTP diphosphokinase / guanosine-3',5'-bis(diphosphate) 3'-diphosphatase: relA (Cul210932_1332).
* Guanosine 3'-diphosphate 5'-triphosphate <=> Guanosine 3',5'-bis(diphosphate). Guanosine 3'-diphosphate 5'-triphosphate + H2O <=> Guanosine 3',5'-bis(diphosphate) + Orthophosphate (R03409, EC 3.6.1.11, 3.6.1.40). Catalysed by exopolyphosphatase / guanosine-5'-triphosphate,3'-diphosphate pyrophosphatase: gppA1 (Cul210932_0321), gppA2 (Cul210932_0799).
* Guanosine 3',5'-bis(diphosphate) <=> GDP. Guanosine 3',5'-bis(diphosphate) + H2O <=> GDP + Diphosphate (R00336, EC 3.1.7.2). Catalysed by GTP diphosphokinase / guanosine-3',5'-bis(diphosphate) 3'-diphosphatase: relA.
* GDP <=> GTP. GTP + Pyruvate <=> GDP + Phosphoenolpyruvate (R00430, EC 2.7.1.40). Catalysed by pyruvate kinase: pyk.
* GTP <=> 3',5'-Cyclic GMP. GTP <=> 3',5'-Cyclic GMP + Diphosphate (R00434, EC 4.6.1.1). Catalysed by adenylate cyclase: cya (Cul210932_0284).
* Guanine <=> GMP. GMP + Diphosphate <=> Guanine + 5-Phospho-alpha-D-ribose 1-diphosphate (R01229, EC 2.4.2.8). Catalysed by hypoxanthine phosphoribosyltransferase: hpt (Cul210932_1994).
* Xanthine <=> Xanthosine 5'-phosphate. Xanthosine 5'-phosphate + Diphosphate <=> Xanthine + 5-Phospho-alpha-D-ribose 1-diphosphate (R02142, EC 2.4.2.8). Catalysed by hypoxanthine phosphoribosyltransferase: hpt.
* Xanthosine 5'-phosphate <=> Xanthosine. Xanthosine 5'-phosphate + H2O <=> Xanthosine + Orthophosphate (R02719, EC 3.1.3.5). Catalysed by 5'-nucleotidase: Cul210932_1674.
* Xanthosine <=> Xanthine. Xanthosine + Orthophosphate <=> Xanthine + alpha-D-Ribose 1-phosphate (R02297, EC 2.4.2.1). Catalysed by purine-nucleoside phosphorylase: deoD.
* dGTP <=> dGMP. dGTP + H2O <=> dGMP + Diphosphate (R01855, EC 3.6.1.-). Catalysed by XTP/dITP diphosphohydrolase: Cul210932_1833.
* dGTP <=> Deoxyguanosine. dGTP + H2O <=> Deoxyguanosine + Triphosphate (R01856, EC 3.1.5.1). Catalysed by dGTPase: dgt (Cul210932_1687).
* Deoxyguanosine <=> dGMP. dGMP + H2O <=> Deoxyguanosine + Orthophosphate (R01968, EC 3.1.3.5). Catalysed by 5'-nucleotidase: Cul210932_1674.
* Deoxyguanosine <=> Guanine. Deoxyguanosine + Orthophosphate <=> Guanine + 2-Deoxy-D-ribose 1-phosphate (R01969, EC 2.4.2.1). Catalysed by purine-nucleoside phosphorylase: deoD.
* GTP <=> dGTP. GTP + Formate <=> dGTP + CO2 + H2O (R11633, EC 1.1.98.6). Catalysed by ribonucleoside-triphosphate reductase (formate): nrdD (Cul210932_0399).
* Dihydrofolate <=> Folate. Dihydrofolate + NAD+ <=> Folate + NADH + H+ (R02235, EC 1.5.1.3). Catalysed by dihydrofolate reductase: folA.
* Folate <=> Tetrahydrofolate. Tetrahydrofolate + 2 NAD+ <=> Folate + 2 NADH + 2 H+ (R00937, EC 1.5.1.3). Catalysed by dihydrofolate reductase: folA.
* Folinic acid <=> 5,10-Methenyltetrahydrofolate. ATP + Folinic acid + H+ <=> ADP + Orthophosphate + 5,10-Methenyltetrahydrofolate (R02301, EC 6.3.3.2). Catalysed by 5-formyltetrahydrofolate cyclo-ligase: Cul210932_0746.
* Tetrahydrofolate <=> 10-Formyltetrahydrofolate. L-Methionyl-tRNA + 10-Formyltetrahydrofolate <=> Tetrahydrofolate + N-Formylmethionyl-tRNA (R03940, EC 2.1.2.9). Catalysed by methionyl-tRNA formyltransferase: fmt (Cul210932_1287).
* Tetrahydrofolate <=> 5,10-Methenyltetrahydrofolate. 5'-Phosphoribosylglycinamide + 5,10-Methenyltetrahydrofolate + H2O <=> 5'-Phosphoribosyl-N-formylglycinamide + Tetrahydrofolate (R04326, EC 2.1.2.2). Catalysed by phosphoribosylglycinamide formyltransferase 1: purN.
* Folate <=> Tetrahydrofolate. Tetrahydrofolate + 2 NADP+ <=> Folate + 2 NADPH + 2 H+ (R00940, EC 1.5.1.3). Catalysed by dihydrofolate reductase: folA.
* Dihydrofolate <=> Folate. Dihydrofolate + NADP+ <=> Folate + NADPH + H+ (R02236, EC 1.5.1.3). Catalysed by dihydrofolate reductase: folA.
* L-Methionine <=> Methanethiol. O-Acetyl-L-homoserine + Methanethiol <=> L-Methionine + Acetate (R00651, EC 2.5.1.49). Catalysed by O-acetylhomoserine (thiol)-lyase: met (Cul210932_0527).
* Thiosulfate <=> Sulfite. Thiosulfate + Cyanide ion <=> Sulfite + Thiocyanate (R01931, EC 2.8.1.1). Catalysed by thiosulfate/3-mercaptopyruvate sulfurtransferase: sseA1, cysA, sseB.
* Adenylyl sulfate <=> P1,P4-Bis(5'-adenosyl)tetraphosphate. Adenylyl sulfate + ATP <=> Sulfate + P1,P4-Bis(5'-adenosyl)tetraphosphate (R01618, EC 2.7.7.53). Catalysed by ATP adenylyltransferase: Cul210932_1351.
* AMP <=> Adenine. AMP + H2O <=> Adenine + D-Ribose 5-phosphate (R00182, EC 3.2.2.4). Catalysed by AMP nucleosidase: amn (Cul210932_0097).
* Adenosine <=> Adenine. Adenosine + Orthophosphate <=> Adenine + alpha-D-Ribose 1-phosphate (R01561, EC 2.4.2.1). Catalysed by purine-nucleoside phosphorylase: deoD; purine-nucleoside/S-methyl-5'-thioadenosine phosphorylase / adenosine deaminase: Cul210932_1578.
* AMP <=> Adenine. AMP + Diphosphate <=> Adenine + 5-Phospho-alpha-D-ribose 1-diphosphate (R00190, EC 2.4.2.7). Catalysed by adenine phosphoribosyltransferase: apt (Cul210932_1333).
* P1,P4-Bis(5'-adenosyl)tetraphosphate <=> ADP. ADP + ATP <=> Orthophosphate + P1,P4-Bis(5'-adenosyl)tetraphosphate (R00126, EC 2.7.7.53). Catalysed by ATP adenylyltransferase: Cul210932_1351.
* ATP <=> 3',5'-Cyclic AMP. ATP <=> 3',5'-Cyclic AMP + Diphosphate (R00089, EC 4.6.1.1). Catalysed by adenylate cyclase: cya.
* dATP <=> dADP. dATP + Pyruvate <=> dADP + Phosphoenolpyruvate (R01138, EC 2.7.1.40). Catalysed by pyruvate kinase: pyk.
* dADP <=> dAMP. ATP + dAMP <=> ADP + dADP (R01547, EC 2.7.4.3). Catalysed by adenylate kinase: adk.
* dAMP <=> Deoxyadenosine. dAMP + H2O <=> Deoxyadenosine + Orthophosphate (R02088, EC 3.1.3.5). Catalysed by 5'-nucleotidase: Cul210932_1674.
* Deoxyadenosine <=> Deoxyinosine. Deoxyadenosine + H2O <=> Deoxyinosine + Ammonia (R02556, EC 3.5.4.4). Catalysed by adenosine deaminase: add.
* Deoxyadenosine <=> Adenine. Deoxyadenosine + Orthophosphate <=> Adenine + 2-Deoxy-D-ribose 1-phosphate (R02557, EC 2.4.2.1). Catalysed by purine-nucleoside phosphorylase: deoD.
* ATP <=> dATP. ATP + Formate <=> dATP + CO2 + H2O (R11634, EC 1.1.98.6). Catalysed by ribonucleoside-triphosphate reductase (formate): nrdD.
* Methanesulfonic acid <=> Sulfite. Methanesulfonic acid + Reduced FMN + Oxygen <=> FMN + Sulfite + H2O + Formaldehyde (R10206, EC 1.14.14.34, 1.14.14.5). Catalysed by FMN reductase: Cul210932_1324, azoR (Cul210932_1415).
* Cob(I)yrinate a,c diamide <=> Adenosyl cobyrinate a,c diamide. Cob(I)yrinate a,c diamide + ATP <=> Adenosyl cobyrinate a,c diamide + Triphosphate (R05220, EC 2.5.1.17). Catalysed by cob(I)alamin adenosyltransferase: yvqK; cob(I)alamin adenosyltransferase: cobO.
* 1-(5'-Phosphoribosyl)-5-amino-4-imidazolecarboxamide <=> 5-Amino-4-imidazolecarboxyamide. 1-(5'-Phosphoribosyl)-5-amino-4-imidazolecarboxamide + Diphosphate <=> 5-Amino-4-imidazolecarboxyamide + 5-Phospho-alpha-D-ribose 1-diphosphate (R04378, EC 2.4.2.7). Catalysed by adenine phosphoribosyltransferase: apt.
* Inosine <=> Hypoxanthine. Inosine + H2O <=> Hypoxanthine + D-Ribose (R01770, EC 3.2.2.2). Catalysed by inosine/uridine nucleosidase: Cul210932_1973.
* Hypoxanthine <=> Deoxyinosine. Deoxyinosine + Orthophosphate <=> Hypoxanthine + 2-Deoxy-D-ribose 1-phosphate (R02748, EC 2.4.2.1). Catalysed by purine-nucleoside phosphorylase: deoD.
* IMP <=> Hypoxanthine. IMP + Diphosphate <=> Hypoxanthine + 5-Phospho-alpha-D-ribose 1-diphosphate (R01132, EC 2.4.2.8). Catalysed by hypoxanthine phosphoribosyltransferase: hpt.
* IMP <=> GMP. IMP + Ammonia + NADP+ <=> GMP + NADPH + H+ (R01134, EC 1.7.1.7). Catalysed by GMP reductase: Cul210932_1643.
* Dimethylallyl diphosphate <=> tRNA containing 6-isopentenyladenosine. Dimethylallyl diphosphate + tRNA adenine <=> Diphosphate + tRNA containing 6-isopentenyladenosine (R01122, EC 2.5.1.75). Catalysed by tRNA dimethylallyltransferase: miaA (Cul210932_1422).
* 3-Methyl-2-oxobutanoic acid <=> L-Valine. L-Valine + Pyruvate <=> 3-Methyl-2-oxobutanoic acid + L-Alanine (R01215, EC 2.6.1.66). Catalysed by alanine-synthesizing transaminase: aspC.
* 2-Oxobutanoate <=> Propanoyl-CoA. 2-Oxobutanoate + CoA <=> Propanoyl-CoA + Formate (R06987, EC 2.3.1.54). Catalysed by formate C-acetyltransferase: pflB.
* D-Fructose 1-phosphate <=> Glycerone phosphate. D-Fructose 1-phosphate <=> Glycerone phosphate + D-Glyceraldehyde (R02568, EC 4.1.2.13). Catalysed by fructose-bisphosphate aldolase, class II: fbaA.
* D-Fructose 1-phosphate <=> D-Fructose 1,6-bisphosphate. ATP + D-Fructose 1-phosphate <=> ADP + D-Fructose 1,6-bisphosphate (R13203, EC 2.7.1.56). Catalysed by 1-phosphofructokinase: fruK (Cul210932_1411).
* D-Mannose <=> D-Mannose 6-phosphate. Protein N(pi)-phospho-L-histidine + D-Mannose <=> Protein histidine + D-Mannose 6-phosphate (R02630, EC 2.7.1.191). Catalysed by mannose PTS system EIIBCA component: manP (Cul210932_1509).
* D-Fructose <=> D-Fructose 1-phosphate. Protein N(pi)-phospho-L-histidine + D-Fructose <=> Protein histidine + D-Fructose 1-phosphate (R03232, EC 2.7.1.202). Catalysed by fructose PTS system EIIBC or EIIC component: ptsF (Cul210932_1412).
* alpha-D-Glucose <=> beta-D-Glucose (R01602, EC 5.1.3.3). Catalysed by aldose 1-epimerase: yihR.
* beta-D-Glucose <=> beta-D-Glucose 6-phosphate. ATP + beta-D-Glucose <=> ADP + beta-D-Glucose 6-phosphate (R01600, EC 2.7.1.2). Catalysed by glucokinase: glk, nanK.
* beta-D-Glucose <=> beta-D-Glucose 6-phosphate. Polyphosphate + beta-D-Glucose <=> Polyphosphate + beta-D-Glucose 6-phosphate (R02187, EC 2.7.1.63). Catalysed by polyphosphate glucokinase: ppgK.
* alpha-D-Glucose 6-phosphate <=> alpha-D-Glucose. Protein N(pi)-phospho-L-histidine + D-Glucose <=> Protein histidine + alpha-D-Glucose 6-phosphate (R02738, EC 2.7.1.199). Catalysed by sugar PTS system EIIA component: nagE2 (Cul210932_0183).
* CTP <=> CMP. CTP + H2O <=> CMP + Diphosphate (R00515, EC 3.6.1.-). Catalysed by nucleoside triphosphate pyrophosphatase: maf (Cul210932_0557).
* CMP <=> Cytidine. CMP + H2O <=> Cytidine + Orthophosphate (R00511, EC 3.1.3.5). Catalysed by 5'-nucleotidase: Cul210932_1674.
* Cytidine <=> Uridine. Cytidine + H2O <=> Uridine + Ammonia (R01878, EC 3.5.4.5). Catalysed by cytidine deaminase: cdd (Cul210932_2201).
* Uridine <=> Uracil. Uridine + H2O <=> Uracil + D-Ribose (R01080, EC 3.2.2.3). Catalysed by inosine/uridine nucleosidase: Cul210932_1973.
* CDP <=> CMP. ATP + CMP <=> ADP + CDP (R00512, EC 2.7.4.25). Catalysed by CMP/dCMP kinase: cmk (Cul210932_1086).
* dUDP <=> dUMP. ATP + dUMP <=> ADP + dUDP (R02098, EC 2.7.4.9). Catalysed by dTMP kinase: tmk.
* dUTP <=> UTP. UTP + Formate <=> dUTP + CO2 + H2O (R11635, EC 1.1.98.6). Catalysed by ribonucleoside-triphosphate reductase (formate): nrdD.
* CTP <=> dCTP. CTP + Formate <=> dCTP + CO2 + H2O (R11636, EC 1.1.98.6). Catalysed by ribonucleoside-triphosphate reductase (formate): nrdD.
* L-Serine <=> Dehydroalanine. L-Serine <=> Dehydroalanine + H2O (R00590, EC 4.3.1.17). Catalysed by L-serine dehydratase: sdaA, sdaB.
* L-Serine <=> L-Cysteine. L-Serine + Hydrogen sulfide <=> L-Cysteine + H2O (R00891, EC 4.2.1.22). Catalysed by cystathionine beta-synthase: cbs.
* L-Serine <=> 5,10-Methylenetetrahydromethanopterin. L-Serine + 5,6,7,8-Tetrahydromethanopterin <=> 5,10-Methylenetetrahydromethanopterin + Glycine + H2O (R09099, EC 2.1.2.1). Catalysed by glycine hydroxymethyltransferase: glyA.
* Chitobiose <=> N-Acetyl-D-glucosamine. Chitobiose + H2O <=> 2 N-Acetyl-D-glucosamine (R00022, EC 3.2.1.52). Catalysed by beta-N-acetylhexosaminidase: nagA (Cul210932_2148).
* Uroporphyrinogen I <=> Coproporphyrinogen I. Uroporphyrinogen I <=> Coproporphyrinogen I + 4 CO2 (R04972, EC 4.1.1.37). Catalysed by uroporphyrinogen decarboxylase: hemE.
* Protoporphyrin <=> Magnesium protoporphyrin. ATP + Protoporphyrin + Magnesium cation + H2O <=> ADP + Orthophosphate + Magnesium protoporphyrin + 2 H+ (R03877, EC 6.6.1.1). Catalysed by magnesium chelatase subunit I: Cul210932_1471.
* Heme <=> Heme O. Heme + H2O + trans,trans-Farnesyl diphosphate <=> Heme O + Diphosphate (R07411, EC 2.5.1.141). Catalysed by heme o synthase: ctaB (Cul210932_1265).
* Heme O <=> Heme A. Heme O + H2O + 2 Acceptor <=> Heme A + 2 Reduced acceptor (R07412, EC 1.17.99.9). Catalysed by heme a synthase: ctaA (Cul210932_1264).
* Heme <=> Biliverdin. Heme + 6 Reduced ferredoxin + 3 Oxygen + 6 H+ <=> Biliverdin + Fe2+ + CO + 6 Oxidized ferredoxin + 3 H2O (R11579, EC 1.14.15.20). Catalysed by heme oxygenase (biliverdin-producing, ferredoxin): humO (Cul210932_1652).
* Hydroxyproline <=> L-1-Pyrroline-3-hydroxy-5-carboxylate. Hydroxyproline + NAD+ <=> L-1-Pyrroline-3-hydroxy-5-carboxylate + NADH + H+ (R03291, EC 1.5.1.2). Catalysed by pyrroline-5-carboxylate reductase: Cul210932_0323.
